One subsystem of conversion (BioSystemsUM/merlinv4_paper), a genome-scale metabolic model of Lactiplantibacillus plantarum WCFS1: 47 reactions and 36 genes.
The model file names no subsystems; reactions are grouped by the subsystem or pathway that their identifiers have in BiGG, VMH, KEGG or MetaCyc, so a group may be only a fragment of its pathway.

reaction | equation | compartment | EC | gene rule | PMID
ATPC10H12N5O13P3+H2OH2O+Putrescine=>H++Putrescine+Phosphate+ADPC10H12N5O10P2 | ATP C10H12N5O13P3_C10H12N5O13P3 [3] + H2O H2O_H2O [3] + Putrescine_C4H14N2 [4] => Phosphate_HO4P [3] + ADP C10H12N5O10P2_C10H12N5O10P2 [3] + H+_H [3] + Putrescine_C4H14N2 [3] | several | 3.6.3.31 | lp_0318 | -
H++L-Leucine<=>H++L-Leucine | L-Leucine_C6H13NO2 [4] + H+_H [4] <=> L-Leucine_C6H13NO2 [3] + H+_H [3] | several | - | lp_0399 and lp_3466 | -
Glycine+H+<=>H++Glycine | Glycine_C2H5NO2 [4] + H+_H [4] <=> Glycine_C2H5NO2 [3] + H+_H [3] | several | - | lp_3339 | -
H++Phosphate+ADPC10H12N5O10P2<=>H++ATPC10H12N5O13P3+H2OH2O | Phosphate_HO4P [3] + ADP C10H12N5O10P2_C10H12N5O10P2 [3] + 3 H+_H [4] <=> ATP C10H12N5O13P3_C10H12N5O13P3 [3] + H2O H2O_H2O [3] + 2 H+_H [3] | several | - | lp_2363 | -
D-Serine+H+<=>D-Serine+H+ | D-Serine_C3H7NO3 [4] + H+_H [4] <=> D-Serine_C3H7NO3 [3] + H+_H [3] | several | - | lp_3339 | -
H++D-Alanine<=>H++D-Alanine | D-Alanine_C3H7NO2 [4] + H+_H [4] <=> D-Alanine_C3H7NO2 [3] + H+_H [3] | several | - | lp_3339 | -
H++L-Lysine<=>H++L-Lysine | L-Lysine_C6H15N2O2 [4] + H+_H [4] <=> L-Lysine_C6H15N2O2 [3] + H+_H [3] | several | - | lp_1008 | -
H++L-Valine<=>H++L-Valine | L-Valine_C5H11NO2 [4] + H+_H [4] <=> L-Valine_C5H11NO2 [3] + H+_H [3] | several | - | lp_0399 and lp_3466 | -
H++L-Isoleucine<=>H++L-Isoleucine | L-Isoleucine_C6H13NO2 [4] + H+_H [4] <=> L-Isoleucine_C6H13NO2 [3] + H+_H [3] | several | - | lp_0399 and lp_3466 | -
Menaquinol7C46H66O2+H++O2O2=>H++Menaquinone7C46H64O2+H2OH2O | 0.5 O2 O2_O2 [3] + Menaquinol 7 C46H66O2_C46H66O2 [3] + 2 H+_H [3] => H2O H2O_H2O [3] + 2 H+_H [4] + Menaquinone 7 C46H64O2_C46H64O2 [3] | several | - | lp_1126 | - Closed in the default model.
H++Uracil=>H++Uracil | H+_H [4] + Uracil_C4H4N2O2 [4] => H+_H [3] + Uracil_C4H4N2O2 [3] | several | - | lp_2371 | -
H++DGluconateC6H11O7<=>DGluconateC6H11O7+H+ | H+_H [4] + D Gluconate C6H11O7_C6H11O7 [4] <=> H+_H [3] + D Gluconate C6H11O7_C6H11O7 [3] | several | - | lp_1249 | -
L-Alanine+H+<=>L-Alanine+H+ | L-Alanine_C3H7NO2 [4] + H+_H [4] <=> L-Alanine_C3H7NO2 [3] + H+_H [3] | several | - | lp_3339 | -
H++Guanine=>H++Guanine | Guanine_C5H5N5O [4] + H+_H [4] => Guanine_C5H5N5O [3] + H+_H [3] | several | - | lp_0848 and lp_2712 | -
H++Xanthine=>H++Xanthine | Xanthine_C5H4N4O2 [4] + H+_H [4] => Xanthine_C5H4N4O2 [3] + H+_H [3] | several | - | lp_2710 | -
D-Galactose+H+=>D-Galactose+H+ | D-Galactose_C6H12O6 [4] + H+_H [4] => D-Galactose_C6H12O6 [3] + H+_H [3] | several | - | lp_3486 | -
H++Hypoxanthine=>H++Hypoxanthine | Hypoxanthine_C5H4N4O [4] + H+_H [4] => Hypoxanthine_C5H4N4O [3] + H+_H [3] | several | - | lp_0848 and lp_2712 | -
ATPC10H12N5O13P3+H2OH2O+D-Methionine=>H++D-Methionine+Phosphate+ADPC10H12N5O10P2 | ATP C10H12N5O13P3_C10H12N5O13P3 [3] + H2O H2O_H2O [3] + D-Methionine_C5H10NO2S [4] => Phosphate_HO4P [3] + D-Methionine_C5H10NO2S [3] + ADP C10H12N5O10P2_C10H12N5O10P2 [3] + H+_H [3] | several | - | lp_1745 | -
Ammonium<=>Ammonium | Ammonium_H4N [4] <=> Ammonium_H4N [3] | several | - | lp_0349 | -
ATPC10H12N5O13P3+H2OH2O+Manganese=>H++Phosphate+ADPC10H12N5O10P2+Manganese | ATP C10H12N5O13P3_C10H12N5O13P3 [3] + H2O H2O_H2O [3] + Manganese_Mn [4] => Phosphate_HO4P [3] + ADP C10H12N5O10P2_C10H12N5O10P2 [3] + Manganese_Mn [3] + H+_H [3] | several | 3.6.3.35 | lp_1095 | -
NAcetylDgalactosamine+Phosphoenolpyruvate=>Pyruvate+NAcetylDgalactosamine6phosphateC8H16NO9P | N Acetyl D galactosamine_C8H15NO6 [4] + Phosphoenolpyruvate_C3H2O6P [3] => N Acetyl D galactosamine 6 phosphate C8H16NO9P_C8H14NO9P [3] + Pyruvate_C3H3O3 [3] | several | - | lp_1273 | -
ATPC10H12N5O13P3+H2OH2O+Glycinebetaine=>H++Phosphate+Glycinebetaine+ADPC10H12N5O10P2 | ATP C10H12N5O13P3_C10H12N5O13P3 [3] + H2O H2O_H2O [3] + Glycine betaine_C5H11NO2 [4] => Phosphate_HO4P [3] + Glycine betaine_C5H11NO2 [3] + ADP C10H12N5O10P2_C10H12N5O10P2 [3] + H+_H [3] | several | - | lp_0367 | -
ATPC10H12N5O13P3+L-Glutamine+H2OH2O=>H++L-Glutamine+Phosphate+ADPC10H12N5O10P2 | ATP C10H12N5O13P3_C10H12N5O13P3 [3] + H2O H2O_H2O [3] + L-Glutamine_C5H10N2O3 [4] => Phosphate_HO4P [3] + ADP C10H12N5O10P2_C10H12N5O10P2 [3] + L-Glutamine_C5H10N2O3 [3] + H+_H [3] | several | 3.6.3.21 | lp_0802 | -
Phosphoenolpyruvate+N-Acetyl-D-glucosamine=>N-Acetyl-D-glucosamine6-phosphate+Pyruvate | N-Acetyl-D-glucosamine_C8H15NO6 [4] + Phosphoenolpyruvate_C3H2O6P [3] => Pyruvate_C3H3O3 [3] + N-Acetyl-D-glucosamine 6-phosphate_C8H14NO9P [3] | several | - | lp_1273 | -
Phosphoenolpyruvate+Galactitol=>Galactitol1-phosphate+Pyruvate | Galactitol_C6H14O6 [4] + Phosphoenolpyruvate_C3H2O6P [3] => Galactitol 1-phosphate_C6H13O9P [3] + Pyruvate_C3H3O3 [3] | several | - | lp_1273 | -
D-Sorbitol+Phosphoenolpyruvate=>Pyruvate+D-Sorbitol6-phosphate | Phosphoenolpyruvate_C3H2O6P [3] + D-Sorbitol_C6H14O6 [4] => D-Sorbitol 6-phosphate_C6H13O9P [3] + Pyruvate_C3H3O3 [3] | several | - | lp_1273 | -
L-Arginine+ATPC10H12N5O13P3+H2OH2O=>L-Arginine+H++Phosphate+ADPC10H12N5O10P2 | ATP C10H12N5O13P3_C10H12N5O13P3 [3] + H2O H2O_H2O [3] + L-Arginine_C6H15N4O2 [4] => Phosphate_HO4P [3] + ADP C10H12N5O10P2_C10H12N5O10P2 [3] + L-Arginine_C6H15N4O2 [3] + H+_H [3] | several | 3.6.3.21 | lp_3210 | -
Phosphate+ATPC10H12N5O13P3+H2OH2O=>H++Phosphate+ADPC10H12N5O10P2 | ATP C10H12N5O13P3_C10H12N5O13P3 [3] + H2O H2O_H2O [3] + Phosphate_HO4P [4] => 2 Phosphate_HO4P [3] + ADP C10H12N5O10P2_C10H12N5O10P2 [3] + H+_H [3] | several | 3.6.3.27 | lp_0750 | -
ATPC10H12N5O13P3+H2OH2O+Spermidine=>H++Phosphate+ADPC10H12N5O10P2+Spermidine | ATP C10H12N5O13P3_C10H12N5O13P3 [3] + H2O H2O_H2O [3] + Spermidine_C7H22N3 [4] => Phosphate_HO4P [3] + Spermidine_C7H22N3 [3] + ADP C10H12N5O10P2_C10H12N5O10P2 [3] + H+_H [3] | several | 3.6.3.31 | lp_0318 | -
ATPC10H12N5O13P3+H2OH2O+Fe2+mitochondria=>H++Phosphate+ADPC10H12N5O10P2+Fe2+mitochondria | ATP C10H12N5O13P3_C10H12N5O13P3 [3] + H2O H2O_H2O [3] + Fe2+ mitochondria_Fe [4] => Phosphate_HO4P [3] + Fe2+ mitochondria_Fe [3] + ADP C10H12N5O10P2_C10H12N5O10P2 [3] + H+_H [3] | several | - | lp_1466 | -
Zinc+ATPC10H12N5O13P3+H2OH2O=>H++Zinc+Phosphate+ADPC10H12N5O10P2 | ATP C10H12N5O13P3_C10H12N5O13P3 [3] + H2O H2O_H2O [3] + Zinc_Zn [4] => Phosphate_HO4P [3] + ADP C10H12N5O10P2_C10H12N5O10P2 [3] + H+_H [3] + Zinc_Zn [3] | several | 3.6.3.5 | lp_0464 | -
D-Fructose+Phosphoenolpyruvate=>Pyruvate+D-Fructose1-phosphate | D-Fructose_C6H12O6 [4] + Phosphoenolpyruvate_C3H2O6P [3] => D-Fructose 1-phosphate_C6H11O9P [3] + Pyruvate_C3H3O3 [3] | several | - | lp_2097 | -
ATPC10H12N5O13P3+Diphosphate+H2OH2O=>Diphosphate+H++Phosphate+ADPC10H12N5O10P2 | Diphosphate_HO7P2 [4] + ATP C10H12N5O13P3_C10H12N5O13P3 [3] + H2O H2O_H2O [3] => Diphosphate_HO7P2 [3] + Phosphate_HO4P [3] + ADP C10H12N5O10P2_C10H12N5O10P2 [3] + H+_H [3] | several | - | lp_0750 | -
Glycerol=>Glycerol | Glycerol_C3H8O3 [4] => Glycerol_C3H8O3 [3] | several | - | lp_0372 | -
D-Mannose+Phosphoenolpyruvate=>Pyruvate+D-Mannose6-phosphate | D-Mannose_C6H12O6 [4] + Phosphoenolpyruvate_C3H2O6P [3] => D-Mannose 6-phosphate_C6H11O9P [3] + Pyruvate_C3H3O3 [3] | several | - | lp_0576 | -
ATPC10H12N5O13P3+H2OH2O+2Aminoethylphosphonate=>H++2Aminoethylphosphonate+Phosphate+ADPC10H12N5O10P2 | ATP C10H12N5O13P3_C10H12N5O13P3 [3] + H2O H2O_H2O [3] + 2 Aminoethyl phosphonate_C2H7NO3P [4] => Phosphate_HO4P [3] + ADP C10H12N5O10P2_C10H12N5O10P2 [3] + 2 Aminoethyl phosphonate_C2H7NO3P [3] + H+_H [3] | several | - | lp_0714 | -
NMNC11H14N2O8P=>NMNC11H14N2O8P | NMN C11H14N2O8P_C11H14N2O8P [4] => NMN C11H14N2O8P_C11H14N2O8P [3] | several | - | lp_0559 | -
ATPC10H12N5O13P3+H2OH2O+CholineC5H14NO=>H++Phosphate+ADPC10H12N5O10P2+CholineC5H14NO | ATP C10H12N5O13P3_C10H12N5O13P3 [3] + H2O H2O_H2O [3] + Choline C5H14NO_C5H14NO [4] => Phosphate_HO4P [3] + ADP C10H12N5O10P2_C10H12N5O10P2 [3] + H+_H [3] + Choline C5H14NO_C5H14NO [3] | several | - | lp_0367 | -
Phosphoenolpyruvate+Trehalose=>Pyruvate+Alpha,alpha'-Trehalose6-phosphate | Trehalose_C12H22O11 [4] + Phosphoenolpyruvate_C3H2O6P [3] => Alpha,alpha'-Trehalose 6-phosphate_C12H21O14P [3] + Pyruvate_C3H3O3 [3] | several | 2.7.1.69 | lp_3240 and lp_0264 and lp_0265 | -
MaltoseC12H22O11+ATPC10H12N5O13P3+H2OH2O=>H++MaltoseC12H22O11+Phosphate+ADPC10H12N5O10P2 | ATP C10H12N5O13P3_C10H12N5O13P3 [3] + H2O H2O_H2O [3] + Maltose C12H22O11_C12H22O11 [4] => Maltose C12H22O11_C12H22O11 [3] + Phosphate_HO4P [3] + ADP C10H12N5O10P2_C10H12N5O10P2 [3] + H+_H [3] | several | 3.6.3.19 | lp_0177 | -
L-Methionine+ATPC10H12N5O13P3+H2OH2O=>H++Phosphate+L-Methionine+ADPC10H12N5O10P2 | L-Methionine_C5H11NO2S [4] + ATP C10H12N5O13P3_C10H12N5O13P3 [3] + H2O H2O_H2O [3] => L-Methionine_C5H11NO2S [3] + Phosphate_HO4P [3] + ADP C10H12N5O10P2_C10H12N5O10P2 [3] + H+_H [3] | several | - | lp_1745 | -
Phosphoenolpyruvate+Cellobiose=>Pyruvate+6-Phospho-beta-D-glucosyl-(1,4)-D-glucose | Cellobiose_C12H22O11 [4] + Phosphoenolpyruvate_C3H2O6P [3] => 6-Phospho-beta-D-glucosyl-(1,4)-D-glucose_C12H21O14P [3] + Pyruvate_C3H3O3 [3] | several | - | lp_3009 and lp_2781 | -
D-Mannitol+Phosphoenolpyruvate=>Pyruvate+D-Mannitol1-phosphate | D-Mannitol_C6H14O6 [4] + Phosphoenolpyruvate_C3H2O6P [3] => D-Mannitol 1-phosphate_C6H13O9P [3] + Pyruvate_C3H3O3 [3] | several | - | lp_0230 | -
D-Glucose+Phosphoenolpyruvate=>D-Glucose6-phosphate+Pyruvate | Phosphoenolpyruvate_C3H2O6P [3] + D-Glucose_C6H12O6 [4] => Pyruvate_C3H3O3 [3] + D-Glucose 6-phosphate_C6H11O9P [3] | several | - | lp_0576 | -
Phosphoenolpyruvate+SucroseC12H22O11=>Pyruvate+Sucrose6-phosphate | Sucrose C12H22O11_C12H22O11 [4] + Phosphoenolpyruvate_C3H2O6P [3] => Sucrose 6-phosphate_C12H21O14P [3] + Pyruvate_C3H3O3 [3] | several | - | lp_1273 | -
L-Glutamate+ATPC10H12N5O13P3+H2OH2O=>H++L-Glutamate+Phosphate+ADPC10H12N5O10P2 | ATP C10H12N5O13P3_C10H12N5O13P3 [3] + H2O H2O_H2O [3] + L-Glutamate_C5H8NO4 [4] => Phosphate_HO4P [3] + ADP C10H12N5O10P2_C10H12N5O10P2 [3] + H+_H [3] + L-Glutamate_C5H8NO4 [3] | several | 3.6.3.21 | lp_3210 | -
Iron(Fe3+)+ATPC10H12N5O13P3+H2OH2O=>H++Phosphate+ADPC10H12N5O10P2+Iron(Fe3+) | ATP C10H12N5O13P3_C10H12N5O13P3 [3] + H2O H2O_H2O [3] + Iron (Fe3+)_Fe [4] => Phosphate_HO4P [3] + ADP C10H12N5O10P2_C10H12N5O10P2 [3] + Iron (Fe3+)_Fe [3] + H+_H [3] | several | 3.6.3.30 | lp_3104 | -

Genes: lp_0399, lp_3466, lp_3339, lp_0318, lp_1745, lp_2363, lp_0349, lp_1095, lp_1273, lp_2371, lp_0848, lp_2712, lp_0367, lp_0802, lp_2710, lp_3486, lp_3210, lp_0750, lp_1008, lp_1466, lp_0464, lp_2097, lp_0372, lp_1126, lp_0576, lp_0714, lp_0559, lp_1249, lp_3240, lp_0264, lp_0265, lp_0177, lp_3009, lp_2781, lp_0230, lp_3104

Subsystem: Transporters pathway